L-rhamnose degradation I in an organism or community that the file does not name
Subsystem of LF82 (PaulineGHG/aucomana), a genome-scale metabolic model of an organism or community that the file does not name. It holds 5 reactions and 4 genes.

1. RXN0-5306
   α-L-rhamnopyranose → β-L-rhamnopyranose  (cytosol)
   Genes: LF82_1867

2. L-rhamnose isomerase
   β-L-rhamnopyranose ⇌ keto-L-rhamnulose  (cytosol)
   Genes: LF82_1864

3. RXN-15356
   keto-L-rhamnulose → L-rhamnulofuranose  (cytosol)

4. Rhamnulokinase
   L-rhamnulofuranose + ATP → H+ + L-rhamnulose 1-phosphate + ADP  (cytosol)
   Genes: LF82_1865

5. Rhamnulose-1-phosphate aldolase
   L-rhamnulose 1-phosphate ⇌ (S)-lactaldehyde + glycerone phosphate  (cytosol)
   Genes: LF82_1866